One subsystem of EMBL GEMs Nitrospira cf moscoviensis SBR1015, a genome-scale metabolic model of Nitrospira cf moscoviensis SBR1015: 8 reactions and 10 genes.
The model file names no subsystems; reactions are grouped by the subsystem or pathway that their identifiers have in BiGG, VMH, KEGG or MetaCyc, so a group may be only a fragment of its pathway.

1. Alanine glyoxylate aminotransferase  irreversible, EC 2.6.1.44
   L-Alanine + Glyoxylate ⇌ Glycine + Pyruvate  (cytosol)
   Genes: WP_087475031.1

2. Glycine hydroxymethyltransferase, reversible, EC 2.1.2.1
   L-Serine + 5,6,7,8-Tetrahydrofolate ⇌ Glycine + H2O + 5,10-Methylenetetrahydrofolate  (cytosol)
   Genes: WP_087473156.1

3. Glycine C-acetyltransferase, EC 2.3.1.37
   Acetyl-CoA + Glycine ⇌ L-2-Amino-3-oxobutanoate + Coenzyme A  (cytosol)
   Genes: WP_087473158.1 or WP_087475034.1

4. Glycerate kinase, EC 2.7.1.31
   ATP + (R)-Glycerate → D-Glycerate 2-phosphate + ADP + H+  (cytosol)
   Genes: WP_087474319.1

5. Phosphoglycerate dehydrogenase, EC 1.1.1.95
   3-Phospho-D-glycerate + Nicotinamide adenine dinucleotide → 3-Phosphohydroxypyruvate + H+ + Nicotinamide adenine dinucleotide - reduced  (cytosol)
   Genes: WP_087473764.1 or WP_087475030.1

6. Phosphoserine transaminase, EC 2.6.1.52
   3-Phosphohydroxypyruvate + L-Glutamate → 2-Oxoglutarate + O-Phospho-L-serine  (cytosol)

7. Phosphoserine phosphatase (L-serine), EC 3.1.3.3
   H2O + O-Phospho-L-serine → Phosphate + L-Serine  (cytosol)
   Genes: WP_087475203.1 or WP_087475663.1

8. L-threonine dehydrogenase, EC 1.1.1.103
   Nicotinamide adenine dinucleotide + L-Threonine → L-2-Amino-3-oxobutanoate + H+ + Nicotinamide adenine dinucleotide - reduced  (cytosol)
   Genes: WP_087473159.1

Subsystem: Glycine and Serine Metabolism